One subsystem of Path2Models BMID000000141685, a genome-scale metabolic model of Vibrio furnissii (strain DSM 14383 / NCTC 11218): 6 reactions and 9 genes.
The model assigns no subsystems; reactions are grouped by the KEGG pathway of their KEGG reaction, so a group may be only a fragment of its pathway. Arrows are two-way because the pipeline did not curate directions.

1. dienelactone hydrolase, EC 3.1.1.45
   H2O + 3-Chloro-2-methyldienelactone ⇌ H(+) + 3-chloro-2-methyl-maleylacetate  (intracellular)
   Genes: vfu_A01020

2. dienelactone hydrolase, EC 3.1.1.-, 3.1.1.45
   H2O + 2-chloro-5-methyl-dienelactone ⇌ H(+) + 2-chloro-5-methyl-maleylacetate  (intracellular)
   Genes: vfu_A01020

3. Toluene,NADPH:oxogen oxidoreductase (3-hydroxylating), EC 1.14.13.-
   H2O + 3-phenylphenol + NADP(+) ⇌ H(+) + dioxygen + NADPH + toluene  (intracellular)
   Genes: vfu_A02345

4. toluene,NADH:oxygen oxidoreductase (1,2-hydroxylating), EC 1.14.12.11
   H(+) + NADH(2-) + dioxygen + toluene ⇌ toluene-cis-1,2-dihydrodiol + NAD(+)  (intracellular)
   Genes: vfu_A01967 or vfu_A01969

5. R05599, EC 4.2.1.-
   H2O + (E)-2-benzylidenesuccinyl-CoA(5-) ⇌ 2-carboxymethyl-3-hydroxyphenylpropionyl-CoA  (intracellular)
   Genes: MetaCyc_GHFS_4475_MONOMER or MetaCyc_GHFS_4482_MONOMER or MetaCyc_GHFS_4483_MONOMER

6. R09226, EC 3.1.1.-, 3.1.1.24
   H2O + 4-methyl-3-oxoadipate-enol-lactone ⇌ H(+) + 4-methyl-3-oxoadipate  (intracellular)
   Genes: MetaCyc_GHFS_1618_MONOMER or MetaCyc_GHFS_2957_MONOMER

Genes: vfu_A01967, vfu_A01969, vfu_A01020, vfu_A02345, MetaCyc_GHFS_4475_MONOMER, MetaCyc_GHFS_4482_MONOMER, MetaCyc_GHFS_4483_MONOMER, MetaCyc_GHFS_1618_MONOMER, MetaCyc_GHFS_2957_MONOMER

Subsystem: Toluene degradation